One subsystem of Path2Models BMID000000141581, a genome-scale metabolic model of Methanothermobacter thermautotrophicus (strain ATCC 29096 / DSM 1053 / JCM 10044 / NBRC 100330 / Delta H): 22 reactions and 15 genes.
The model assigns no subsystems; reactions are grouped by the KEGG pathway of their KEGG reaction, so a group may be only a fragment of its pathway. Arrows are two-way because the pipeline did not curate directions.

reaction | equation | compartment | EC | gene rule | PMID
5-phosphoribosylamine:diphosphate phospho-alpha-D-ribosyltransferase (glutamate-amidating) | H2O + L-glutamine zwitterion + 5-phosphoribosyl diphosphate ⇌ diphosphate(3-) + 5-phosphonato-D-ribosylaminium(1-) + L-glutamate | intracellular | 2.4.2.14 | purF | -
hydrogen-carbonate:L-glutamine amido-ligase (ADP-forming, carbamate-phosphorylating) | H2O + 2 ATP + L-glutamine zwitterion + bicarbonate ⇌ 2 H(+) + carbamoyl phosphate(2-) + 2 ADP + L-glutamate + phosphate | intracellular | 6.3.5.5 | carB or MTH997 or carA | -
carbamoyl-phosphate:L-aspartate carbamoyltransferase | H(+) + N-carbamoyl-L-aspartate(2-) + phosphate ⇌ carbamoyl phosphate(2-) + L-aspartate(1-) | intracellular | 2.1.3.2 | pyrB or pyrI | -
IMP:L-aspartate ligase (GDP-forming) | H(+) + IMP(2-) + L-aspartate(1-) + GTP ⇌ 2 H(+) + GDP(2-) + N(6)-(1,2-dicarboxylatoethyl)-AMP(4-) + phosphate | intracellular | 6.3.4.4 | MTH_RS02860 | -
N6-(1,2-dicarboxyethyl)AMP AMP-lyase (fumarate-forming) | AMP + fumarate(2-) ⇌ N(6)-(1,2-dicarboxylatoethyl)-AMP(4-) | intracellular | 4.3.2.2 | purB | -
L-aspartate:L-glutamine amido-ligase (AMP-forming) | H2O + ATP + L-glutamine zwitterion + L-aspartate(1-) ⇌ H(+) + diphosphate(3-) + AMP + L-asparagine zwitterion + L-glutamate | intracellular | 6.3.5.4 | asnB | -
L-aspartate:ammonia ligase (AMP-forming) | H(+) + diphosphate(3-) + AMP + L-asparagine zwitterion ⇌ NH4(+) + ATP + L-aspartate(1-) | intracellular | 6.3.1.1, 6.3.5.4 | asnB | -
L-Aspartate:2-oxoglutarate aminotransferase | oxaloacetate + L-glutamate ⇌ 2-oxoglutarate + L-aspartate(1-) | intracellular | 2.6.1.1 | gntC | -
L-glutamate:NAD+ oxidoreductase (transaminating) | H(+) + NADH(2-) + 2-oxoglutarate + L-glutamine zwitterion ⇌ NAD(+) + 2 L-glutamate | intracellular | 1.4.1.14 | gntC or asnB | -
L-Glutamate:ammonia ligase (ADP-forming) | H(+) + L-glutamine zwitterion + ADP + phosphate ⇌ NH4(+) + ATP + L-glutamate | intracellular | 6.3.1.2 | glnA | -
L-glutamine:D-fructose-6-phosphate isomerase (deaminating) | L-glutamine zwitterion + beta-D-fructofuranose 6-phosphate(2-) ⇌ 2-ammonio-2-deoxy-D-glucopyranose 6-phosphate(1-) + L-glutamate | intracellular | 2.6.1.16 | glmS | -
L-Glutamine amidohydrolase | H2O + L-glutamine zwitterion ⇌ NH4(+) + L-glutamate | intracellular | 1.4.1.13, 1.4.7.1, 3.5.1.2, 3.5.1.38, 4.3.3.6, 6.3.5.4, 6.3.5.5 | glnA | -
L-Glutamate:NADP+ oxidoreductase (transaminating) | H(+) + 2-oxoglutarate + L-glutamine zwitterion + NADPH ⇌ NADP(+) + 2 L-glutamate | intracellular | 1.4.1.13 | gntC or asnB | -
L-glutamate:NAD+ oxidoreductase (deaminating) | H2O + NAD(+) + L-glutamate ⇌ H(+) + NADH(2-) + NH4(+) + 2-oxoglutarate | intracellular | 1.4.1.2, 1.4.1.3, 1.4.1.4 | gntC | -
L-Glutamate:NADP+ oxidoreductase (deaminating) | H2O + NADP(+) + L-glutamate ⇌ H(+) + NH4(+) + 2-oxoglutarate + NADPH | intracellular | 1.4.1.13, 1.4.1.2, 1.4.1.3, 1.4.1.4 | gntC | -
L-Alanine:2-oxoglutarate aminotransferase | pyruvate + L-glutamate ⇌ 2-oxoglutarate + L-alanine zwitterion | intracellular | 2.6.1.2 | ala or gntC | -
L-Alanine:NAD+ oxidoreductase (deaminating) | H2O + L-alanine zwitterion + NAD(+) ⇌ H(+) + NADH(2-) + NH4(+) + pyruvate | intracellular | 1.4.1.1 | ala | -
L-Asparagine amidohydrolase | NH4(+) + L-aspartate(1-) ⇌ L-asparagine zwitterion + H2O | intracellular | 3.5.1.1, 3.5.1.38, 3.5.5.4 | asnB | -
L-Alanine:glyoxylate aminotransferase | pyruvate + glycine ⇌ L-alanine zwitterion + glyoxylate | intracellular | 2.6.1.44 | ala | -
L-alanine:oxaloacetate aminotransferase | pyruvate + L-aspartate(1-) ⇌ L-alanine zwitterion + oxaloacetate | intracellular | 2.6.1.12 | ala | -
L-Citrulline:L-aspartate ligase (AMP-forming) | H(+) + diphosphate(3-) + AMP + (N(omega)-L-arginino)succinate(1-) ⇌ L-citrulline zwitterion + ATP + L-aspartate(1-) | intracellular | 6.3.4.5 | MTH_RS05985 | -
2-(Nomega-L-arginino)succinate arginine-lyase (fumarate-forming) | L-argininium(1+) + fumarate(2-) ⇌ (N(omega)-L-arginino)succinate(1-) | intracellular | 4.3.2.1 | argH | -

Genes: purF, purB, MTH_RS02860, carB, MTH997, carA, pyrB, pyrI, asnB, gntC, MTH_RS05985, argH, ala, glnA, glmS

Subsystem: Alanine, aspartate and glutamate metabolism